A KEGG organism pathway
Organism: Microlunatus sp. Gsoil 973 (Prokaryotes > Bacteria > Actinomycetota > Microlunatus)
Genes are placed on KEGG's reference pathway by orthology. The organism may not use every step.

## Reaction sequence 1
(1) Pyruvate => (S)-2-Acetolactate. (S)-2-Acetolactate + CO2 <=> 2 Pyruvate (R00226, EC 2.2.1.6). Catalysed by acetolactate synthase I/II/III large subunit: GJV80_01455, GJV80_10155; acetolactate synthase I/III small subunit: ilvN (GJV80_10150).
(2) (S)-2-Acetolactate <=> 3-Hydroxy-3-methyl-2-oxobutanoic acid (R05071, EC 1.1.1.86). Catalysed by ketol-acid reductoisomerase: ilvC (GJV80_10145).
(3) 3-Hydroxy-3-methyl-2-oxobutanoic acid => (R)-2,3-Dihydroxy-3-methylbutanoate. (R)-2,3-Dihydroxy-3-methylbutanoate + NADP+ <=> 3-Hydroxy-3-methyl-2-oxobutanoic acid + NADPH + H+ (R04440, EC 1.1.1.86). Catalysed by ketol-acid reductoisomerase: ilvC.
* Alternative to steps 2-3: (S)-2-Acetolactate => (R)-2,3-Dihydroxy-3-methylbutanoate. (R)-2,3-Dihydroxy-3-methylbutanoate + NADP+ <=> (S)-2-Acetolactate + NADPH + H+ (R04439, EC 1.1.1.86). Catalysed by ketol-acid reductoisomerase: ilvC.
(4) (R)-2,3-Dihydroxy-3-methylbutanoate => 3-Methyl-2-oxobutanoic acid. (R)-2,3-Dihydroxy-3-methylbutanoate <=> 3-Methyl-2-oxobutanoic acid + H2O (R04441, EC 4.2.1.9). Catalysed by dihydroxy-acid dehydratase: ilvD (GJV80_10240).
(5) 3-Methyl-2-oxobutanoic acid <=> L-Valine. L-Valine + 2-Oxoglutarate <=> 3-Methyl-2-oxobutanoic acid + L-Glutamate (R01214, EC 2.6.1.42). Catalysed by branched-chain amino acid aminotransferase: GJV80_10100, GJV80_19215.
(6) New starting compound: 2-Oxobutanoate => (S)-2-Aceto-2-hydroxybutanoate. Pyruvate + 2-Oxobutanoate <=> (S)-2-Aceto-2-hydroxybutanoate + CO2 (R08648, EC 2.2.1.6). Catalysed by acetolactate synthase I/II/III large subunit: GJV80_01455, GJV80_10155; acetolactate synthase I/III small subunit: ilvN.
(7) (S)-2-Aceto-2-hydroxybutanoate <=> (R)-3-Hydroxy-3-methyl-2-oxopentanoate (R05069, EC 1.1.1.86). Catalysed by ketol-acid reductoisomerase: ilvC.
(8) (R)-3-Hydroxy-3-methyl-2-oxopentanoate => (R)-2,3-Dihydroxy-3-methylpentanoate. (R)-2,3-Dihydroxy-3-methylpentanoate + NADP+ <=> (R)-3-Hydroxy-3-methyl-2-oxopentanoate + NADPH + H+ (R05068, EC 1.1.1.86). Catalysed by ketol-acid reductoisomerase: ilvC.
(9) (R)-2,3-Dihydroxy-3-methylpentanoate => (S)-3-Methyl-2-oxopentanoic acid. (R)-2,3-Dihydroxy-3-methylpentanoate <=> (S)-3-Methyl-2-oxopentanoic acid + H2O (R05070, EC 4.2.1.9). Catalysed by dihydroxy-acid dehydratase: ilvD.
(10) (S)-3-Methyl-2-oxopentanoic acid <=> L-Isoleucine. L-Isoleucine + 2-Oxoglutarate <=> (S)-3-Methyl-2-oxopentanoic acid + L-Glutamate (R02199, EC 2.6.1.42). Catalysed by branched-chain amino acid aminotransferase: GJV80_10100, GJV80_19215.

## Reaction sequence 2
(1) Oxaloacetate + Acetyl-CoA => Citrate. Citrate + CoA <=> Acetyl-CoA + H2O + Oxaloacetate (R00351, EC 2.3.3.1). Catalysed by citrate synthase: GJV80_22200, GJV80_22205, GJV80_22325.
(2) Citrate => Isocitrate. Citrate <=> cis-Aconitate + H2O (R01325, EC 4.2.1.3). Catalysed by aconitate hydratase A / 2-methylisocitrate dehydratase: acnA (GJV80_08930). Then: Isocitrate <=> cis-Aconitate + H2O (R01900, EC 4.2.1.3). Catalysed by aconitate hydratase A / 2-methylisocitrate dehydratase: acnA. Alternatively: Citrate <=> Isocitrate (R01324, EC 4.2.1.3). Catalysed by aconitate hydratase A / 2-methylisocitrate dehydratase: acnA.
(3) Isocitrate => 2-Oxoglutarate. Isocitrate + NADP+ <=> Oxalosuccinate + NADPH + H+ (R01899, EC 1.1.1.42). Catalysed by isocitrate dehydrogenase: GJV80_00735. Then: Oxalosuccinate <=> 2-Oxoglutarate + CO2 (R00268, EC 1.1.1.42). Catalysed by isocitrate dehydrogenase: GJV80_00735. Alternatively: Isocitrate + NADP+ <=> 2-Oxoglutarate + CO2 + NADPH + H+ (R00267, EC 1.1.1.42). Catalysed by isocitrate dehydrogenase: GJV80_00735.

## Reaction sequence 3
(1) L-Glutamate => N-Acetyl-L-glutamate. Acetyl-CoA + L-Glutamate <=> CoA + N-Acetyl-L-glutamate (R00259, EC 2.3.1.1). Catalysed by glutamate N-acetyltransferase / amino-acid N-acetyltransferase: argJ (GJV80_10560); N-acetylglutamate synthase: GJV80_12250.
(2) N-Acetyl-L-glutamate => N-Acetyl-L-glutamate 5-phosphate. ATP + N-Acetyl-L-glutamate <=> ADP + N-Acetyl-L-glutamate 5-phosphate (R02649, EC 2.7.2.8). Catalysed by acetylglutamate kinase: argB (GJV80_10555).
(3) N-Acetyl-L-glutamate 5-phosphate => N-Acetyl-L-glutamate 5-semialdehyde. N-Acetyl-L-glutamate 5-semialdehyde + Orthophosphate + NADP+ <=> N-Acetyl-L-glutamate 5-phosphate + NADPH + H+ (R03443, EC 1.2.1.38). Catalysed by N-acetyl-gamma-glutamyl-phosphate reductase: GJV80_10565.
(4) N-Acetyl-L-glutamate 5-semialdehyde => N-Acetylornithine. N-Acetylornithine + 2-Oxoglutarate <=> N-Acetyl-L-glutamate 5-semialdehyde + L-Glutamate (R02283, EC 2.6.1.11). Catalysed by acetylornithine/N-succinyldiaminopimelate aminotransferase: GJV80_10550.
(5) N-Acetylornithine => L-Ornithine. N-Acetylornithine + L-Glutamate <=> L-Ornithine + N-Acetyl-L-glutamate (R02282, EC 2.3.1.35). Catalysed by glutamate N-acetyltransferase / amino-acid N-acetyltransferase: argJ.

## Reaction sequence 4
(1) 3-Methyl-2-oxobutanoic acid + Acetyl-CoA => alpha-Isopropylmalate. alpha-Isopropylmalate + CoA <=> Acetyl-CoA + 3-Methyl-2-oxobutanoic acid + H2O (R01213, EC 2.3.3.13). Catalysed by 2-isopropylmalate synthase: leuA (GJV80_01950), GJV80_10090.
(2) alpha-Isopropylmalate => (2R,3S)-3-Isopropylmalate. alpha-Isopropylmalate <=> 2-Isopropylmaleate + H2O (R03968, EC 4.2.1.33). Catalysed by 3-isopropylmalate/(R)-2-methylmalate dehydratase large subunit: leuC (GJV80_10035); 3-isopropylmalate/(R)-2-methylmalate dehydratase small subunit: leuD (GJV80_10030). Then: (2R,3S)-3-Isopropylmalate <=> 2-Isopropylmaleate + H2O (R04001, EC 4.2.1.33). Catalysed by 3-isopropylmalate/(R)-2-methylmalate dehydratase large subunit: leuC; 3-isopropylmalate/(R)-2-methylmalate dehydratase small subunit: leuD.
(3) (2R,3S)-3-Isopropylmalate => 4-Methyl-2-oxopentanoate. (2R,3S)-3-Isopropylmalate + NAD+ <=> (2S)-2-Isopropyl-3-oxosuccinate + NADH + H+ (R04426, EC 1.1.1.85). Catalysed by 3-isopropylmalate dehydrogenase: GJV80_10105. Then: 4-Methyl-2-oxopentanoate + CO2 <=> (2S)-2-Isopropyl-3-oxosuccinate (R01652). Non-enzymatic.

## Reaction sequence 5 (genes listed for only part of it)
(1) Pyruvate => (R)-2-Methylmalate. Reaction R07399. No gene is listed for this step.
(2) (R)-2-Methylmalate => 2-Methylmaleate. (R)-2-Methylmalate <=> 2-Methylmaleate + H2O (R03896, EC 4.2.1.35). Catalysed by 3-isopropylmalate/(R)-2-methylmalate dehydratase large subunit: leuC; 3-isopropylmalate/(R)-2-methylmalate dehydratase small subunit: leuD.
(3) 2-Methylmaleate => D-erythro-3-Methylmalate. 2-Methylmaleate + H2O <=> D-erythro-3-Methylmalate (R03898, EC 4.2.1.35). Catalysed by 3-isopropylmalate/(R)-2-methylmalate dehydratase large subunit: leuC; 3-isopropylmalate/(R)-2-methylmalate dehydratase small subunit: leuD.
(4) D-erythro-3-Methylmalate => 2-Oxobutanoate. 2-Oxobutanoate + CO2 + NADH + H+ <=> D-erythro-3-Methylmalate + NAD+ (R00994, EC 1.1.1.85). Catalysed by 3-isopropylmalate dehydrogenase: GJV80_10105.

## Further reactions
* L-Aspartate => 4-Phospho-L-aspartate. ATP + L-Aspartate <=> ADP + 4-Phospho-L-aspartate (R00480, EC 2.7.2.4). Catalysed by aspartate kinase: GJV80_15825.
* 4-Phospho-L-aspartate => L-Aspartate 4-semialdehyde. L-Aspartate 4-semialdehyde + Orthophosphate + NADP+ <=> 4-Phospho-L-aspartate + NADPH + H+ (R02291, EC 1.2.1.11). Catalysed by aspartate-semialdehyde dehydrogenase: GJV80_14550.
* 2-Oxoglutarate => Succinyl-CoA. 2 Reduced ferredoxin + Succinyl-CoA + CO2 + 2 H+ <=> 2 Oxidized ferredoxin + 2-Oxoglutarate + CoA (R01197, EC 1.2.7.11, 1.2.7.3). Catalysed by 2-oxoglutarate/2-oxoacid ferredoxin oxidoreductase subunit alpha: GJV80_20950; 2-oxoglutarate/2-oxoacid ferredoxin oxidoreductase subunit beta: GJV80_20945.
* 2-Oxoglutarate => Succinyl-CoA. 2-Oxoglutarate + CoA + NAD+ <=> Succinyl-CoA + CO2 + NADH + H+ (R08549, EC 1.2.1.105). Catalysed by dihydrolipoyl dehydrogenase: lpdA (GJV80_06330), GJV80_11750; multifunctional 2-oxoglutarate metabolism enzyme: GJV80_05200.
* 2-Oxoadipate => Glutaryl-CoA. 2-Oxoadipate + CoA + NAD+ <=> Glutaryl-CoA + CO2 + NADH + H+ (R01933, EC 1.2.1.-). Catalysed by dihydrolipoyl dehydrogenase: lpdA, GJV80_11750.
* 2-Oxoadipate <=> L-2-Aminoadipate. L-2-Aminoadipate + 2-Oxoglutarate <=> 2-Oxoadipate + L-Glutamate (R01939, EC 2.6.1.39). Catalysed by 2-aminoadipate transaminase: GJV80_09820, GJV80_18845, GJV80_20720.
* Pyruvate => Acetyl-CoA. Pyruvate + CoA + NAD+ <=> Acetyl-CoA + CO2 + NADH + H+ (R00209, EC 1.2.1.104). Catalysed by pyruvate dehydrogenase E1 component: aceE (GJV80_02485); dihydrolipoyl dehydrogenase: lpdA, GJV80_11750; pyruvate dehydrogenase E2 component (dihydrolipoyllysine-residue acetyltransferase): sucB (GJV80_11755).
* Pyruvate => Acetyl-CoA. 2 Reduced ferredoxin + Acetyl-CoA + CO2 + 2 H+ <=> 2 Oxidized ferredoxin + Pyruvate + CoA (R01196, EC 1.2.7.11). Catalysed by 2-oxoglutarate/2-oxoacid ferredoxin oxidoreductase subunit alpha: GJV80_20950; 2-oxoglutarate/2-oxoacid ferredoxin oxidoreductase subunit beta: GJV80_20945.
* 3-Methyl-2-oxobutanoic acid => 2-Methylpropanoyl-CoA. 3-Methyl-2-oxobutanoic acid + CoA + NAD+ <=> 2-Methylpropanoyl-CoA + CO2 + NADH + H+ (R01210, EC 1.2.1.25). Catalysed by 2-oxoisovalerate dehydrogenase E1 component subunit alpha: pdhA (GJV80_19620); 2-oxoisovalerate dehydrogenase E1 component subunit beta: GJV80_19625; dihydrolipoyl dehydrogenase: lpdA, GJV80_11750; 2-oxoisovalerate dehydrogenase E2 component (dihydrolipoyl transacylase): GJV80_19630; 2-oxoisovalerate dehydrogenase E1 component: GJV80_22790.
* 2-Oxobutanoate <=> (S)-2-Aminobutanoate. (S)-2-Aminobutanoate + 2-Oxoglutarate <=> 2-Oxobutanoate + L-Glutamate (R10991, EC 2.6.1.42). Catalysed by branched-chain amino acid aminotransferase: GJV80_10100, GJV80_19215.
* (S)-3-Methyl-2-oxopentanoic acid => (S)-2-Methylbutanoyl-CoA. (S)-3-Methyl-2-oxopentanoic acid + CoA + NAD+ <=> (S)-2-Methylbutanoyl-CoA + CO2 + NADH + H+ (R03171, EC 1.2.1.25). Catalysed by 2-oxoisovalerate dehydrogenase E1 component subunit alpha: pdhA; 2-oxoisovalerate dehydrogenase E1 component subunit beta: GJV80_19625; dihydrolipoyl dehydrogenase: lpdA, GJV80_11750; 2-oxoisovalerate dehydrogenase E2 component (dihydrolipoyl transacylase): GJV80_19630; 2-oxoisovalerate dehydrogenase E1 component: GJV80_22790.
* alpha-Isopropylmalate => (2R,3S)-3-Isopropylmalate. (2R,3S)-3-Isopropylmalate <=> alpha-Isopropylmalate (R10170, EC 4.2.1.33). Catalysed by 3-isopropylmalate/(R)-2-methylmalate dehydratase large subunit: leuC; 3-isopropylmalate/(R)-2-methylmalate dehydratase small subunit: leuD.
* (2R,3S)-3-Isopropylmalate => 4-Methyl-2-oxopentanoate. (2R,3S)-3-Isopropylmalate + NAD+ <=> 4-Methyl-2-oxopentanoate + CO2 + NADH + H+ (R10052, EC 1.1.1.85). Catalysed by 3-isopropylmalate dehydrogenase: GJV80_10105.
* 4-Methyl-2-oxopentanoate <=> L-Leucine. L-Leucine + 2-Oxoglutarate <=> 4-Methyl-2-oxopentanoate + L-Glutamate (R01090, EC 2.6.1.42). Catalysed by branched-chain amino acid aminotransferase: GJV80_10100, GJV80_19215.
* 4-Methyl-2-oxopentanoate => 3-Methylbutanoyl-CoA. 4-Methyl-2-oxopentanoate + CoA + NAD+ <=> 3-Methylbutanoyl-CoA + CO2 + NADH + H+ (R01651, EC 1.2.1.25). Catalysed by 2-oxoisovalerate dehydrogenase E1 component subunit alpha: pdhA; 2-oxoisovalerate dehydrogenase E1 component subunit beta: GJV80_19625; dihydrolipoyl dehydrogenase: lpdA, GJV80_11750; 2-oxoisovalerate dehydrogenase E2 component (dihydrolipoyl transacylase): GJV80_19630; 2-oxoisovalerate dehydrogenase E1 component: GJV80_22790.
* L-Alanine <=> Pyruvate. L-Alanine + Glyoxylate <=> Pyruvate + Glycine (R00369, EC 2.6.1.44, 2.6.1.-). Catalysed by alanine-glyoxylate transaminase / serine-glyoxylate transaminase / serine-pyruvate transaminase: GJV80_11855; 2-aminoadipate transaminase: GJV80_09820, GJV80_18845, GJV80_20720.
* 2-(2'-Methylthio)ethylmalic acid <=> 3-(2'-Methylthio)ethylmalic acid (R08620, EC 4.2.1.170). Catalysed by 3-isopropylmalate/(R)-2-methylmalate dehydratase large subunit: leuC.
* Links 2-Oxo-5-methylthiopentanoic acid and Homomethionine. 2-Oxo-5-methylthiopentanoic acid + L-Amino acid <=> Homomethionine + 2-Oxo acid (R08622, EC 2.6.1.-). Catalysed by branched-chain amino acid aminotransferase: GJV80_10100, GJV80_19215.
* 2-(3'-Methylthio)propylmalic acid <=> 3-(3'-Methylthio)propylmalic acid (R08624, EC 4.2.1.170). Catalysed by 3-isopropylmalate/(R)-2-methylmalate dehydratase large subunit: leuC.
* Links 2-Oxo-6-methylthiohexanoic acid and Dihomomethionine. 2-Oxo-6-methylthiohexanoic acid + L-Amino acid <=> Dihomomethionine + 2-Oxo acid (R08626, EC 2.6.1.-). Catalysed by branched-chain amino acid aminotransferase: GJV80_10100, GJV80_19215.
* 2-(4'-Methylthio)butylmalic acid <=> 3-(4'-Methylthio)butylmalic acid (R08628, EC 4.2.1.170). Catalysed by 3-isopropylmalate/(R)-2-methylmalate dehydratase large subunit: leuC.
* 2-(5'-Methylthio)pentylmalic acid <=> 3-(5'-Methylthio)pentylmalic acid (R08634, EC 4.2.1.170). Catalysed by 3-isopropylmalate/(R)-2-methylmalate dehydratase large subunit: leuC.
* 2-(6'-Methylthio)hexylmalic acid <=> 3-(6'-Methylthio)hexylmalic acid (R08641, EC 4.2.1.170). Catalysed by 3-isopropylmalate/(R)-2-methylmalate dehydratase large subunit: leuC.
* 2-(7'-Methylthio)heptylmalic acid <=> 3-(7'-Methylthio)heptylmalic acid (R08645, EC 4.2.1.170). Catalysed by 3-isopropylmalate/(R)-2-methylmalate dehydratase large subunit: leuC.

The pathway described above: 2-Oxocarboxylic acid metabolism - Microlunatus sp. Gsoil 973
KEGG pathway micg01210
Class: Pathway map

## Modules complete in this genome
* Valine/isoleucine biosynthesis, pyruvate => valine / 2-oxobutanoate => isoleucine (M00019)
* Ornithine biosynthesis, glutamate => ornithine (M00028)
* Citrate cycle, first carbon oxidation, oxaloacetate => 2-oxoglutarate (M00010)
* Citrate cycle, second carbon oxidation, 2-oxoglutarate => oxaloacetate (M00011)
* Leucine biosynthesis, 2-oxoisovalerate => 2-oxoisocaproate (M00432)
* Pyruvate oxidation, pyruvate => acetyl-CoA (M00307)
